# Fructose and mannose metabolism - Erwinia pyrifoliae Ep1/96
KEGG pathway epy00051
Organism: Erwinia pyrifoliae Ep1/96 (Prokaryotes > Bacteria > Enterobacteria > Erwinia)
Projected from a reference pathway through KEGG orthologs, so not all of it need apply to this organism.
Class: Metabolism > Carbohydrate metabolism

[Reactions]
- D-Fructose => D-Fructose 6-phosphate. ATP + D-Fructose <=> ADP + D-Fructose 6-phosphate (R00760, EC 2.7.1.4). Catalysed by fructokinase: scrK (EpC_19570).
- D-Fructose 6-phosphate => D-Fructose 1,6-bisphosphate. ATP + D-Fructose 6-phosphate <=> ADP + D-Fructose 1,6-bisphosphate (R00756, EC 2.7.1.11). Catalysed by 6-phosphofructokinase 1: pfkA (EpC_01090).
- D-Fructose 1,6-bisphosphate => D-Fructose 6-phosphate. D-Fructose 1,6-bisphosphate + H2O <=> D-Fructose 6-phosphate + Orthophosphate (R00762, EC 3.1.3.11). Catalysed by fructose-1,6-bisphosphatase II: glpX (EpC_01320); fructose-1,6-bisphosphatase I: fbp (EpC_05290).
- D-Fructose 1,6-bisphosphate <=> D-Glyceraldehyde 3-phosphate. D-Fructose 1,6-bisphosphate <=> Glycerone phosphate + D-Glyceraldehyde 3-phosphate (R01068, EC 4.1.2.13). Catalysed by fructose-bisphosphate aldolase, class II: fba (EpC_29650).
- D-Glyceraldehyde 3-phosphate <=> Glycerone phosphate (R01015, EC 5.3.1.1). Catalysed by triosephosphate isomerase (TIM): tpiA (EpC_01260).
- D-Fructose 1-phosphate <=> Glycerone phosphate + D-Glyceraldehyde (R02568, EC 4.1.2.13). Catalysed by fructose-bisphosphate aldolase, class II: fba.
- D-Fructose 1-phosphate => D-Fructose 1,6-bisphosphate. ATP + D-Fructose 1-phosphate <=> ADP + D-Fructose 1,6-bisphosphate (R13203, EC 2.7.1.56). Catalysed by 1-phosphofructokinase: fruK (EpC_13370).
- D-Fructose => D-Fructose 1-phosphate. Protein N(pi)-phospho-L-histidine + D-Fructose <=> Protein histidine + D-Fructose 1-phosphate (R03232, EC 2.7.1.202). Catalysed by fructose PTS system EIIBC or EIIC component: fruA (EpC_13380).
- 2-(alpha-D-Mannosyl)-3-phosphoglycerate => 2-O-(alpha-D-Mannosyl)-D-glycerate. 2-(alpha-D-Mannosyl)-3-phosphoglycerate + H2O <=> 2-O-(alpha-D-Mannosyl)-D-glycerate + Orthophosphate (R05790, EC 3.1.3.70). Catalysed by mannosyl-3-phosphoglycerate phosphatase: yedP (EpC_21270).
- Fructan => D-Fructose. Fructan(n+1) + H2O <=> D-Fructose + Fructan(n) (R00879, EC 3.2.1.80). Catalysed by fructan beta-fructosidase: EpC_17920.
- D-Sorbitol => Sorbitol 6-phosphate. Protein N(pi)-phospho-L-histidine + D-Sorbitol <=> Protein histidine + Sorbitol 6-phosphate (R05820, EC 2.7.1.198). Catalysed by glucitol/sorbitol PTS system EIIA component: srlB (EpC_05800); glucitol/sorbitol PTS system EIIB component: srlE (EpC_05790); glucitol/sorbitol PTS system EIIC component: srlA (EpC_05780).
- Sorbitol 6-phosphate <=> D-Fructose 6-phosphate. Sorbitol 6-phosphate + NAD+ <=> D-Fructose 6-phosphate + NADH + H+ (R07133, EC 1.1.1.140). Catalysed by sorbitol-6-phosphate 2-dehydrogenase: srlD (EpC_05810).
- D-Mannitol 1-phosphate <=> D-Fructose 6-phosphate. D-Mannitol 1-phosphate + NAD+ <=> D-Fructose 6-phosphate + NADH + H+ (R00758, EC 1.1.1.17). Catalysed by mannitol-1-phosphate 5-dehydrogenase: mtlD (EpC_36340).
- Mannitol <=> D-Fructose. Mannitol + NAD+ <=> D-Fructose + NADH + H+ (R00868, EC 1.1.1.11). Catalysed by D-arabinitol 4-dehydrogenase: dalD (EpC_36240).
- D-Mannitol 1-phosphate <=> Mannitol. D-Mannitol 1-phosphate + H2O <=> Mannitol + Orthophosphate (R02167, EC 3.1.3.22). Catalysed by mannitol-1-/sugar-/sorbitol-6-phosphatase: EpC_12520; mannitol-1-/sugar-/sorbitol-6-/2-deoxyglucose-6-phosphatase: yniC (EpC_19350).
- Mannitol => D-Mannitol 1-phosphate. Protein N(pi)-phospho-L-histidine + Mannitol <=> Protein histidine + D-Mannitol 1-phosphate (R02704, EC 2.7.1.197). Catalysed by mannitol PTS system EIICBA or EIICB component: mtlA (EpC_36330).
